A KEGG organism pathway
Organism: Chloracidobacterium validum (Prokaryotes > Bacteria > Acidobacteriota > Chloracidobacterium) (part 1 of 7)
Derived from the reference map by orthology, which does not show that the pathway is active here.

Reaction sequence 1:
(1) Acetyl-[acyl-carrier protein] + Malonyl-[acyl-carrier protein] <=> Acetoacetyl-[acp]. Acetyl-[acyl-carrier protein] + Malonyl-[acyl-carrier protein] <=> Acetoacetyl-[acp] + CO2 + Acyl-carrier protein (R04355, EC 2.3.1.179). Catalysed by 3-oxoacyl-[acyl-carrier-protein] synthase II: fabF (J8C06_01440), fabF (J8C06_02865).
(2) Acetoacetyl-[acp] <=> (3R)-3-Hydroxybutanoyl-[acyl-carrier protein]. (3R)-3-Hydroxybutanoyl-[acyl-carrier protein] + NADP+ <=> Acetoacetyl-[acp] + NADPH + H+ (R04533, EC 1.1.1.100). Catalysed by 3-oxoacyl-[acyl-carrier protein] reductase: fabG (J8C06_05610), J8C06_05830, J8C06_11760.
(3) (3R)-3-Hydroxybutanoyl-[acyl-carrier protein] <=> But-2-enoyl-[acyl-carrier protein]. (3R)-3-Hydroxybutanoyl-[acyl-carrier protein] <=> But-2-enoyl-[acyl-carrier protein] + H2O (R04428, EC 4.2.1.59). Catalysed by 3-hydroxyacyl-[acyl-carrier-protein] dehydratase: fabZ (J8C06_04860).
(4) But-2-enoyl-[acyl-carrier protein] <=> Butyryl-[acp]. Butyryl-[acp] + NAD+ <=> But-2-enoyl-[acyl-carrier protein] + NADH + H+ (R04429, EC 1.3.1.9). Catalysed by enoyl-[acyl-carrier protein] reductase I: J8C06_03960. Alternatively: Butyryl-[acp] + NADP+ <=> But-2-enoyl-[acyl-carrier protein] + NADPH + H+ (R04430, EC 1.3.1.10). Catalysed by enoyl-[acyl-carrier protein] reductase I: J8C06_03960.
(5) Butyryl-[acp] + Malonyl-[acyl-carrier protein] <=> 3-Oxohexanoyl-[acp]. Butyryl-[acp] + Malonyl-[acyl-carrier protein] <=> 3-Oxohexanoyl-[acp] + CO2 + Acyl-carrier protein (R04952, EC 2.3.1.179). Catalysed by 3-oxoacyl-[acyl-carrier-protein] synthase II: fabF.
(6) 3-Oxohexanoyl-[acp] <=> (3R)-3-Hydroxyhexanoyl-[acyl-carrier protein]. (3R)-3-Hydroxyhexanoyl-[acyl-carrier protein] + NADP+ <=> 3-Oxohexanoyl-[acp] + NADPH + H+ (R04953, EC 1.1.1.100). Catalysed by 3-oxoacyl-[acyl-carrier protein] reductase: fabG, J8C06_05830, J8C06_11760.
(7) (3R)-3-Hydroxyhexanoyl-[acyl-carrier protein] <=> trans-Hex-2-enoyl-[acp]. (3R)-3-Hydroxyhexanoyl-[acyl-carrier protein] <=> trans-Hex-2-enoyl-[acp] + H2O (R04954, EC 4.2.1.59). Catalysed by 3-hydroxyacyl-[acyl-carrier-protein] dehydratase: fabZ.
(8) trans-Hex-2-enoyl-[acp] <=> Hexanoyl-[acp]. Hexanoyl-[acp] + NAD+ <=> trans-Hex-2-enoyl-[acp] + NADH + H+ (R04955, EC 1.3.1.9). Catalysed by enoyl-[acyl-carrier protein] reductase I: J8C06_03960. Alternatively: Hexanoyl-[acp] + NADP+ <=> trans-Hex-2-enoyl-[acp] + NADPH + H+ (R04956, EC 1.3.1.10). Catalysed by enoyl-[acyl-carrier protein] reductase I: J8C06_03960.
(9) Hexanoyl-[acp] + Malonyl-[acyl-carrier protein] <=> 3-Oxooctanoyl-[acp]. Hexanoyl-[acp] + Malonyl-[acyl-carrier protein] <=> 3-Oxooctanoyl-[acp] + CO2 + Acyl-carrier protein (R04957, EC 2.3.1.179). Catalysed by 3-oxoacyl-[acyl-carrier-protein] synthase II: fabF.
(10) 3-Oxooctanoyl-[acp] <=> (3R)-3-Hydroxyoctanoyl-[acyl-carrier protein]. (3R)-3-Hydroxyoctanoyl-[acyl-carrier protein] + NADP+ <=> 3-Oxooctanoyl-[acp] + NADPH + H+ (R04536, EC 1.1.1.100). Catalysed by 3-oxoacyl-[acyl-carrier protein] reductase: fabG, J8C06_05830, J8C06_11760.
(11) (3R)-3-Hydroxyoctanoyl-[acyl-carrier protein] <=> trans-Oct-2-enoyl-[acp]. (3R)-3-Hydroxyoctanoyl-[acyl-carrier protein] <=> trans-Oct-2-enoyl-[acp] + H2O (R04537, EC 4.2.1.59). Catalysed by 3-hydroxyacyl-[acyl-carrier-protein] dehydratase: fabZ.
(12) trans-Oct-2-enoyl-[acp] <=> Octanoyl-[acp]. Octanoyl-[acp] + NAD+ <=> trans-Oct-2-enoyl-[acp] + NADH + H+ (R04958, EC 1.3.1.9). Catalysed by enoyl-[acyl-carrier protein] reductase I: J8C06_03960. Alternatively: Octanoyl-[acp] + NADP+ <=> trans-Oct-2-enoyl-[acp] + NADPH + H+ (R04959, EC 1.3.1.10). Catalysed by enoyl-[acyl-carrier protein] reductase I: J8C06_03960.
(13) Octanoyl-[acp] + Malonyl-[acyl-carrier protein] <=> 3-Oxodecanoyl-[acp]. Octanoyl-[acp] + Malonyl-[acyl-carrier protein] <=> 3-Oxodecanoyl-[acp] + CO2 + Acyl-carrier protein (R04960, EC 2.3.1.179). Catalysed by 3-oxoacyl-[acyl-carrier-protein] synthase II: fabF.
(14) 3-Oxodecanoyl-[acp] <=> (3R)-3-Hydroxydecanoyl-[acyl-carrier protein]. (3R)-3-Hydroxydecanoyl-[acyl-carrier protein] + NADP+ <=> 3-Oxodecanoyl-[acp] + NADPH (R04534, EC 1.1.1.100). Catalysed by 3-oxoacyl-[acyl-carrier protein] reductase: fabG, J8C06_05830, J8C06_11760.
(15) (3R)-3-Hydroxydecanoyl-[acyl-carrier protein] <=> trans-Dec-2-enoyl-[acp]. (3R)-3-Hydroxydecanoyl-[acyl-carrier protein] <=> trans-Dec-2-enoyl-[acp] + H2O (R04535, EC 4.2.1.59). Catalysed by 3-hydroxyacyl-[acyl-carrier-protein] dehydratase: fabZ.
(16) trans-Dec-2-enoyl-[acp] <=> Decanoyl-[acp]. Decanoyl-[acp] + NAD+ <=> trans-Dec-2-enoyl-[acp] + NADH + H+ (R04961, EC 1.3.1.9). Catalysed by enoyl-[acyl-carrier protein] reductase I: J8C06_03960. Alternatively: Decanoyl-[acp] + NADP+ <=> trans-Dec-2-enoyl-[acp] + NADPH + H+ (R04962, EC 1.3.1.10). Catalysed by enoyl-[acyl-carrier protein] reductase I: J8C06_03960.
(17) Decanoyl-[acp] + Malonyl-[acyl-carrier protein] <=> 3-Oxododecanoyl-[acp]. Decanoyl-[acp] + Malonyl-[acyl-carrier protein] <=> 3-Oxododecanoyl-[acp] + CO2 + Acyl-carrier protein (R04963, EC 2.3.1.179). Catalysed by 3-oxoacyl-[acyl-carrier-protein] synthase II: fabF.
(18) 3-Oxododecanoyl-[acp] <=> (3R)-3-Hydroxydodecanoyl-[acyl-carrier protein]. (3R)-3-Hydroxydodecanoyl-[acyl-carrier protein] + NADP+ <=> 3-Oxododecanoyl-[acp] + NADPH + H+ (R04964, EC 1.1.1.100). Catalysed by 3-oxoacyl-[acyl-carrier protein] reductase: fabG, J8C06_05830, J8C06_11760.
(19) (3R)-3-Hydroxydodecanoyl-[acyl-carrier protein] <=> trans-Dodec-2-enoyl-[acp]. (3R)-3-Hydroxydodecanoyl-[acyl-carrier protein] <=> trans-Dodec-2-enoyl-[acp] + H2O (R04965, EC 4.2.1.59). Catalysed by 3-hydroxyacyl-[acyl-carrier-protein] dehydratase: fabZ.
(20) trans-Dodec-2-enoyl-[acp] <=> Dodecanoyl-[acyl-carrier protein]. Dodecanoyl-[acyl-carrier protein] + NAD+ <=> trans-Dodec-2-enoyl-[acp] + NADH + H+ (R04724, EC 1.3.1.9). Catalysed by enoyl-[acyl-carrier protein] reductase I: J8C06_03960. Alternatively: Dodecanoyl-[acyl-carrier protein] + NADP+ <=> trans-Dodec-2-enoyl-[acp] + NADPH + H+ (R04725, EC 1.3.1.10). Catalysed by enoyl-[acyl-carrier protein] reductase I: J8C06_03960.
(21) Dodecanoyl-[acyl-carrier protein] + Malonyl-[acyl-carrier protein] <=> 3-Oxotetradecanoyl-[acp]. Dodecanoyl-[acyl-carrier protein] + Malonyl-[acyl-carrier protein] <=> 3-Oxotetradecanoyl-[acp] + CO2 + Acyl-carrier protein (R04726, EC 2.3.1.179). Catalysed by 3-oxoacyl-[acyl-carrier-protein] synthase II: fabF.
(22) 3-Oxotetradecanoyl-[acp] <=> (3R)-3-Hydroxytetradecanoyl-[acyl-carrier protein]. (3R)-3-Hydroxytetradecanoyl-[acyl-carrier protein] + NADP+ <=> 3-Oxotetradecanoyl-[acp] + NADPH + H+ (R04566, EC 1.1.1.100). Catalysed by 3-oxoacyl-[acyl-carrier protein] reductase: fabG, J8C06_05830, J8C06_11760.
(23) (3R)-3-Hydroxytetradecanoyl-[acyl-carrier protein] <=> trans-Tetradec-2-enoyl-[acp]. (3R)-3-Hydroxytetradecanoyl-[acyl-carrier protein] <=> trans-Tetradec-2-enoyl-[acp] + H2O (R04568, EC 4.2.1.59). Catalysed by 3-hydroxyacyl-[acyl-carrier-protein] dehydratase: fabZ.
(24) trans-Tetradec-2-enoyl-[acp] <=> Tetradecanoyl-[acp]. Tetradecanoyl-[acp] + NAD+ <=> trans-Tetradec-2-enoyl-[acp] + NADH + H+ (R04966, EC 1.3.1.9). Catalysed by enoyl-[acyl-carrier protein] reductase I: J8C06_03960. Alternatively: Tetradecanoyl-[acp] + NADP+ <=> trans-Tetradec-2-enoyl-[acp] + NADPH + H+ (R04967, EC 1.3.1.10). Catalysed by enoyl-[acyl-carrier protein] reductase I: J8C06_03960.
(25) Tetradecanoyl-[acp] + Malonyl-[acyl-carrier protein] <=> 3-Oxohexadecanoyl-[acp]. Tetradecanoyl-[acp] + Malonyl-[acyl-carrier protein] <=> 3-Oxohexadecanoyl-[acp] + CO2 + Acyl-carrier protein (R04968, EC 2.3.1.179). Catalysed by 3-oxoacyl-[acyl-carrier-protein] synthase II: fabF.
(26) 3-Oxohexadecanoyl-[acp] <=> (3R)-3-Hydroxypalmitoyl-[acyl-carrier protein]. (3R)-3-Hydroxypalmitoyl-[acyl-carrier protein] + NADP+ <=> 3-Oxohexadecanoyl-[acp] + NADPH + H+ (R04543, EC 1.1.1.100). Catalysed by 3-oxoacyl-[acyl-carrier protein] reductase: fabG, J8C06_05830, J8C06_11760.
(27) (3R)-3-Hydroxypalmitoyl-[acyl-carrier protein] <=> trans-Hexadec-2-enoyl-[acp]. (3R)-3-Hydroxypalmitoyl-[acyl-carrier protein] <=> trans-Hexadec-2-enoyl-[acp] + H2O (R04544, EC 4.2.1.59). Catalysed by 3-hydroxyacyl-[acyl-carrier-protein] dehydratase: fabZ.
(28) trans-Hexadec-2-enoyl-[acp] <=> Hexadecanoyl-[acp]. Hexadecanoyl-[acp] + NAD+ <=> trans-Hexadec-2-enoyl-[acp] + NADH + H+ (R04969, EC 1.3.1.9). Catalysed by enoyl-[acyl-carrier protein] reductase I: J8C06_03960. Alternatively: Hexadecanoyl-[acp] + NADP+ <=> trans-Hexadec-2-enoyl-[acp] + NADPH + H+ (R04970, EC 1.3.1.10). Catalysed by enoyl-[acyl-carrier protein] reductase I: J8C06_03960.

Reaction sequence 2:
(1) Palmitoyl-CoA <=> trans-Hexadec-2-enoyl-CoA. Palmitoyl-CoA + FAD <=> trans-Hexadec-2-enoyl-CoA + FADH2 (R01279, EC 1.3.8.7). Catalysed by acyl-CoA dehydrogenase: J8C06_14240.
(2) trans-Hexadec-2-enoyl-CoA <=> (S)-3-Hydroxyhexadecanoyl-CoA. (S)-3-Hydroxyhexadecanoyl-CoA <=> trans-Hexadec-2-enoyl-CoA + H2O (R04738, EC 4.2.1.17). Catalysed by 3-hydroxyacyl-CoA dehydrogenase / enoyl-CoA hydratase / 3-hydroxybutyryl-CoA epimerase: J8C06_14640.
(3) (S)-3-Hydroxyhexadecanoyl-CoA <=> 3-Oxopalmitoyl-CoA. (S)-3-Hydroxyhexadecanoyl-CoA + NAD+ <=> 3-Oxopalmitoyl-CoA + NADH + H+ (R04737, EC 1.1.1.35). Catalysed by 3-hydroxyacyl-CoA dehydrogenase / enoyl-CoA hydratase / 3-hydroxybutyryl-CoA epimerase: J8C06_14640; 3-hydroxyacyl-CoA dehydrogenase: J8C06_03450.
(4) 3-Oxopalmitoyl-CoA <=> Tetradecanoyl-CoA + Acetyl-CoA. Tetradecanoyl-CoA + Acetyl-CoA <=> CoA + 3-Oxopalmitoyl-CoA (R03991, EC 2.3.1.16). Catalysed by acetyl-CoA acyltransferase: J8C06_03440.
(5) Tetradecanoyl-CoA <=> trans-Tetradec-2-enoyl-CoA. Tetradecanoyl-CoA + FAD <=> trans-Tetradec-2-enoyl-CoA + FADH2 (R03990, EC 1.3.8.7). Catalysed by acyl-CoA dehydrogenase: J8C06_14240.
(6) trans-Tetradec-2-enoyl-CoA <=> (S)-3-Hydroxytetradecanoyl-CoA. (S)-3-Hydroxytetradecanoyl-CoA <=> trans-Tetradec-2-enoyl-CoA + H2O (R04740, EC 4.2.1.17). Catalysed by 3-hydroxyacyl-CoA dehydrogenase / enoyl-CoA hydratase / 3-hydroxybutyryl-CoA epimerase: J8C06_14640.
(7) (S)-3-Hydroxytetradecanoyl-CoA <=> 3-Oxotetradecanoyl-CoA. (S)-3-Hydroxytetradecanoyl-CoA + NAD+ <=> 3-Oxotetradecanoyl-CoA + NADH (R04739, EC 1.1.1.35). Catalysed by 3-hydroxyacyl-CoA dehydrogenase / enoyl-CoA hydratase / 3-hydroxybutyryl-CoA epimerase: J8C06_14640; 3-hydroxyacyl-CoA dehydrogenase: J8C06_03450.
(8) 3-Oxotetradecanoyl-CoA <=> Lauroyl-CoA + Acetyl-CoA. Lauroyl-CoA + Acetyl-CoA <=> CoA + 3-Oxotetradecanoyl-CoA (R03858, EC 2.3.1.16). Catalysed by acetyl-CoA acyltransferase: J8C06_03440.
(9) Lauroyl-CoA <=> 2-trans-Dodecenoyl-CoA. Lauroyl-CoA + FAD <=> 2-trans-Dodecenoyl-CoA + FADH2 (R03857, EC 1.3.8.7). Catalysed by acyl-CoA dehydrogenase: J8C06_14240.
(10) 2-trans-Dodecenoyl-CoA <=> (S)-3-Hydroxydodecanoyl-CoA. (S)-3-Hydroxydodecanoyl-CoA <=> 2-trans-Dodecenoyl-CoA + H2O (R04170, EC 4.2.1.17). Catalysed by 3-hydroxyacyl-CoA dehydrogenase / enoyl-CoA hydratase / 3-hydroxybutyryl-CoA epimerase: J8C06_14640.
(11) (S)-3-Hydroxydodecanoyl-CoA <=> 3-Oxododecanoyl-CoA. (S)-3-Hydroxydodecanoyl-CoA + NAD+ <=> 3-Oxododecanoyl-CoA + NADH + H+ (R04741, EC 1.1.1.35). Catalysed by 3-hydroxyacyl-CoA dehydrogenase / enoyl-CoA hydratase / 3-hydroxybutyryl-CoA epimerase: J8C06_14640; 3-hydroxyacyl-CoA dehydrogenase: J8C06_03450.
(12) 3-Oxododecanoyl-CoA <=> Decanoyl-CoA + Acetyl-CoA. Decanoyl-CoA + Acetyl-CoA <=> CoA + 3-Oxododecanoyl-CoA (R04742, EC 2.3.1.16). Catalysed by acetyl-CoA acyltransferase: J8C06_03440.
(13) Decanoyl-CoA <=> trans-Dec-2-enoyl-CoA. Decanoyl-CoA + FAD <=> trans-Dec-2-enoyl-CoA + FADH2 (R04754, EC 1.3.8.7). Catalysed by acyl-CoA dehydrogenase: J8C06_14240.
(14) trans-Dec-2-enoyl-CoA <=> (S)-Hydroxydecanoyl-CoA. (S)-Hydroxydecanoyl-CoA <=> trans-Dec-2-enoyl-CoA + H2O (R04744, EC 4.2.1.17). Catalysed by 3-hydroxyacyl-CoA dehydrogenase / enoyl-CoA hydratase / 3-hydroxybutyryl-CoA epimerase: J8C06_14640.
(15) (S)-Hydroxydecanoyl-CoA <=> 3-Oxodecanoyl-CoA. (S)-Hydroxydecanoyl-CoA + NAD+ <=> 3-Oxodecanoyl-CoA + NADH + H+ (R04743, EC 1.1.1.35). Catalysed by 3-hydroxyacyl-CoA dehydrogenase: J8C06_03450.
(16) 3-Oxodecanoyl-CoA <=> Octanoyl-CoA + Acetyl-CoA. Octanoyl-CoA + Acetyl-CoA <=> CoA + 3-Oxodecanoyl-CoA (R03778, EC 2.3.1.16). Catalysed by acetyl-CoA acyltransferase: J8C06_03440.
(17) Octanoyl-CoA <=> trans-Oct-2-enoyl-CoA. Octanoyl-CoA + FAD <=> trans-Oct-2-enoyl-CoA + FADH2 (R03777, EC 1.3.8.7). Catalysed by acyl-CoA dehydrogenase: J8C06_14240.
(18) trans-Oct-2-enoyl-CoA <=> (S)-3-Hydroxyoctanoyl-CoA. (S)-3-Hydroxyoctanoyl-CoA <=> trans-Oct-2-enoyl-CoA + H2O (R04746, EC 4.2.1.17). Catalysed by 3-hydroxyacyl-CoA dehydrogenase / enoyl-CoA hydratase / 3-hydroxybutyryl-CoA epimerase: J8C06_14640.
(19) (S)-3-Hydroxyoctanoyl-CoA <=> 3-Oxooctanoyl-CoA. (S)-3-Hydroxyoctanoyl-CoA + NAD+ <=> 3-Oxooctanoyl-CoA + NADH + H+ (R04745, EC 1.1.1.35). Catalysed by 3-hydroxyacyl-CoA dehydrogenase / enoyl-CoA hydratase / 3-hydroxybutyryl-CoA epimerase: J8C06_14640; 3-hydroxyacyl-CoA dehydrogenase: J8C06_03450.
(20) 3-Oxooctanoyl-CoA <=> Hexanoyl-CoA + Acetyl-CoA. Hexanoyl-CoA + Acetyl-CoA <=> CoA + 3-Oxooctanoyl-CoA (R04747, EC 2.3.1.16). Catalysed by acetyl-CoA acyltransferase: J8C06_03440.
(21) Hexanoyl-CoA <=> trans-Hex-2-enoyl-CoA. Hexanoyl-CoA + FAD <=> trans-Hex-2-enoyl-CoA + FADH2 (R04751, EC 1.3.8.7). Catalysed by acyl-CoA dehydrogenase: J8C06_14240.
(22) trans-Hex-2-enoyl-CoA <=> (S)-Hydroxyhexanoyl-CoA. (S)-Hydroxyhexanoyl-CoA <=> trans-Hex-2-enoyl-CoA + H2O (R04749, EC 4.2.1.17). Catalysed by 3-hydroxyacyl-CoA dehydrogenase / enoyl-CoA hydratase / 3-hydroxybutyryl-CoA epimerase: J8C06_14640.
(23) (S)-Hydroxyhexanoyl-CoA <=> 3-Oxohexanoyl-CoA. (S)-Hydroxyhexanoyl-CoA + NAD+ <=> 3-Oxohexanoyl-CoA + NADH + H+ (R04748, EC 1.1.1.35). Catalysed by 3-hydroxyacyl-CoA dehydrogenase / enoyl-CoA hydratase / 3-hydroxybutyryl-CoA epimerase: J8C06_14640; 3-hydroxyacyl-CoA dehydrogenase: J8C06_03450.
(24) 3-Oxohexanoyl-CoA <=> Butanoyl-CoA + Acetyl-CoA. Acetyl-CoA + Butanoyl-CoA <=> CoA + 3-Oxohexanoyl-CoA (R01177, EC 2.3.1.16, 2.3.1.9). Catalysed by acetyl-CoA C-acetyltransferase: J8C06_08160, J8C06_14635; acetyl-CoA acyltransferase: J8C06_03440.
(25) Butanoyl-CoA <=> Crotonoyl-CoA. Butanoyl-CoA + FAD <=> FADH2 + Crotonoyl-CoA (R01175, EC 1.3.8.7). Catalysed by acyl-CoA dehydrogenase: J8C06_14240.
(26) Crotonoyl-CoA <=> (S)-3-Hydroxybutanoyl-CoA. (S)-3-Hydroxybutanoyl-CoA <=> Crotonoyl-CoA + H2O (R03026, EC 4.2.1.150, 4.2.1.17). Catalysed by short-chain-enoyl-CoA hydratase: J8C06_10015; 3-hydroxyacyl-CoA dehydrogenase / enoyl-CoA hydratase / 3-hydroxybutyryl-CoA epimerase: J8C06_14640.
(27) (S)-3-Hydroxybutanoyl-CoA <=> Acetoacetyl-CoA. (S)-3-Hydroxybutanoyl-CoA + NAD+ <=> Acetoacetyl-CoA + NADH + H+ (R01975, EC 1.1.1.35). Catalysed by 3-hydroxyacyl-CoA dehydrogenase / enoyl-CoA hydratase / 3-hydroxybutyryl-CoA epimerase: J8C06_14640; 3-hydroxyacyl-CoA dehydrogenase: J8C06_03450.
(28) Acetoacetyl-CoA <=> Acetyl-CoA. 2 Acetyl-CoA <=> CoA + Acetoacetyl-CoA (R00238, EC 2.3.1.16, 2.3.1.9). Catalysed by acetyl-CoA C-acetyltransferase: J8C06_08160, J8C06_14635; acetyl-CoA acyltransferase: J8C06_03440.

Reaction sequence 3 (genes listed for only part of it):
(1) Acetyl-CoA + Oxaloacetate <=> Citrate. Citrate + CoA <=> Acetyl-CoA + H2O + Oxaloacetate (R00351, EC 2.3.3.5). Catalysed by 2-methylcitrate synthase: J8C06_00530.
(2) Citrate <=> Isocitrate. Citrate <=> cis-Aconitate + H2O (R01325, EC 4.2.1.3). Catalysed by aconitate hydratase A / 2-methylisocitrate dehydratase: acnA (J8C06_12450). Then: Isocitrate <=> cis-Aconitate + H2O (R01900, EC 4.2.1.3). Catalysed by aconitate hydratase A / 2-methylisocitrate dehydratase: acnA. Alternatively: Citrate <=> Isocitrate (R01324, EC 4.2.1.3). Catalysed by aconitate hydratase A / 2-methylisocitrate dehydratase: acnA.
(3) Isocitrate <=> 2-Oxoglutarate. Isocitrate + NADP+ <=> Oxalosuccinate + NADPH + H+ (R01899, EC 1.1.1.42). Catalysed by isocitrate dehydrogenase: J8C06_02295. Then: Oxalosuccinate <=> 2-Oxoglutarate + CO2 (R00268, EC 1.1.1.42). Catalysed by isocitrate dehydrogenase: J8C06_02295. Alternatively: Isocitrate + NADP+ <=> 2-Oxoglutarate + CO2 + NADPH + H+ (R00267, EC 1.1.1.42). Catalysed by isocitrate dehydrogenase: J8C06_02295. Alternatively: Isocitrate + NAD+ <=> 2-Oxoglutarate + CO2 + NADH + H+ (R00709, EC 1.1.1.41). Catalysed by isocitrate dehydrogenase (NAD+): J8C06_12340.
(4) 2-Oxoglutarate + Enzyme N6-(lipoyl)lysine => [Dihydrolipoyllysine-residue succinyltransferase] S-succinyldihydrolipoyllysine. Reaction R00621 then R03316 or R01700. No gene is listed for this step.
(5) [Dihydrolipoyllysine-residue succinyltransferase] S-succinyldihydrolipoyllysine => Succinyl-CoA + Enzyme N6-(dihydrolipoyl)lysine. Reaction R02570. No gene is listed for this step.
(6) Enzyme N6-(dihydrolipoyl)lysine <=> Enzyme N6-(lipoyl)lysine. Enzyme N6-(dihydrolipoyl)lysine + NAD+ <=> Enzyme N6-(lipoyl)lysine + NADH + H+ (R07618, EC 1.8.1.4). Catalysed by dihydrolipoyl dehydrogenase: lpdA (J8C06_11010).
  Alternative to steps 4-5: 2-Oxoglutarate <=> Succinyl-CoA. 2 Reduced ferredoxin + Succinyl-CoA + CO2 + 2 H+ <=> 2 Oxidized ferredoxin + 2-Oxoglutarate + CoA (R01197, EC 1.2.7.11, 1.2.7.3). Catalysed by 2-oxoglutarate/2-oxoacid ferredoxin oxidoreductase subunit alpha: J8C06_13660; 2-oxoglutarate/2-oxoacid ferredoxin oxidoreductase subunit beta: J8C06_13655.
(7) Succinyl-CoA <=> Succinate. ATP + Succinate + CoA <=> ADP + Orthophosphate + Succinyl-CoA (R00405, EC 6.2.1.5). Catalysed by succinyl-CoA synthetase alpha subunit: J8C06_05135, sucD (J8C06_08930); succinyl-CoA synthetase beta subunit: sucC (J8C06_07230).
(8) Succinate <=> Fumarate. Quinone + Succinate <=> Hydroquinone + Fumarate (R02164, EC 1.3.5.1). Catalysed by succinate dehydrogenase flavoprotein subunit: sdhA (J8C06_09475); succinate dehydrogenase iron-sulfur subunit: sdhB (J8C06_09485); succinate dehydrogenase cytochrome b subunit: J8C06_09470.
(9) Fumarate <=> (S)-Malate. (S)-Malate <=> Fumarate + H2O (R01082, EC 4.2.1.2). Catalysed by fumarate hydratase, class II: J8C06_09035.
(10) (S)-Malate <=> Oxaloacetate. (S)-Malate + NAD+ <=> Oxaloacetate + NADH + H+ (R00342, EC 1.1.1.37). Catalysed by malate dehydrogenase: mdh (J8C06_11225).

Reaction sequence 4:
(1) beta-D-Glucose 6-phosphate <=> D-Glucono-1,5-lactone 6-phosphate. beta-D-Glucose 6-phosphate + NADP+ <=> D-Glucono-1,5-lactone 6-phosphate + NADPH + H+ (R02736, EC 1.1.1.363, 1.1.1.49). Catalysed by glucose-6-phosphate 1-dehydrogenase: zwf (J8C06_05260). Alternatively: beta-D-Glucose 6-phosphate + NAD+ <=> D-Glucono-1,5-lactone 6-phosphate + NADH + H+ (R10907, EC 1.1.1.363). Catalysed by glucose-6-phosphate 1-dehydrogenase: zwf.
(2) D-Glucono-1,5-lactone 6-phosphate <=> 6-Phospho-D-gluconate. D-Glucono-1,5-lactone 6-phosphate + H2O <=> 6-Phospho-D-gluconate (R02035, EC 3.1.1.31). Catalysed by 6-phosphogluconolactonase: pgl (J8C06_05250).
(3) 6-Phospho-D-gluconate <=> D-Ribulose 5-phosphate. 6-Phospho-D-gluconate + NADP+ <=> D-Ribulose 5-phosphate + CO2 + NADPH + H+ (R01528, EC 1.1.1.44). Catalysed by 6-phosphogluconate dehydrogenase: gndA (J8C06_05265). Alternatively: 6-Phospho-D-gluconate + NAD+ <=> D-Ribulose 5-phosphate + CO2 + NADH + H+ (R10221, EC 1.1.1.343). Catalysed by 6-phosphogluconate dehydrogenase: gndA.
(4) D-Ribulose 5-phosphate <=> D-Xylulose 5-phosphate (R01529, EC 5.1.3.1). Catalysed by ribulose-phosphate 3-epimerase: J8C06_08890.
(5) From the product of step 3: D-Ribulose 5-phosphate <=> D-Ribose 5-phosphate. D-Ribose 5-phosphate <=> D-Ribulose 5-phosphate (R01056, EC 5.3.1.6). Catalysed by ribose 5-phosphate isomerase B: rpiB (J8C06_05210).
(6) D-Ribose 5-phosphate + D-Xylulose 5-phosphate <=> Sedoheptulose 7-phosphate + D-Glyceraldehyde 3-phosphate. Sedoheptulose 7-phosphate + D-Glyceraldehyde 3-phosphate <=> D-Ribose 5-phosphate + D-Xylulose 5-phosphate (R01641, EC 2.2.1.1). Catalysed by transketolase: tkt (J8C06_05275), tkt (J8C06_05285).
(7) Sedoheptulose 7-phosphate + D-Glyceraldehyde 3-phosphate <=> D-Erythrose 4-phosphate + D-Fructose 6-phosphate (R08575, EC 2.2.1.2). Catalysed by transaldolase / glucose-6-phosphate isomerase: J8C06_05270.
(8) D-Erythrose 4-phosphate + D-Xylulose 5-phosphate <=> D-Fructose 6-phosphate + D-Glyceraldehyde 3-phosphate. D-Fructose 6-phosphate + D-Glyceraldehyde 3-phosphate <=> D-Erythrose 4-phosphate + D-Xylulose 5-phosphate (R01067, EC 2.2.1.1). Catalysed by transketolase: tkt.
(9) D-Fructose 6-phosphate <=> alpha-D-Glucose 6-phosphate. alpha-D-Glucose 6-phosphate <=> D-Fructose 6-phosphate (R13199, EC 5.3.1.9). Catalysed by transaldolase / glucose-6-phosphate isomerase: J8C06_05270.
(10) alpha-D-Glucose 6-phosphate <=> beta-D-Glucose 6-phosphate (R02739, EC 5.3.1.9). Catalysed by transaldolase / glucose-6-phosphate isomerase: J8C06_05270.

Reaction sequence 5:
(1) 5-Phospho-alpha-D-ribose 1-diphosphate + L-Glutamine <=> 5-Phosphoribosylamine. 5-Phosphoribosylamine + Diphosphate + L-Glutamate <=> L-Glutamine + 5-Phospho-alpha-D-ribose 1-diphosphate + H2O (R01072, EC 2.4.2.14). Catalysed by amidophosphoribosyltransferase: J8C06_06385.
(2) 5-Phosphoribosylamine <=> 5'-Phosphoribosylglycinamide. ATP + 5-Phosphoribosylamine + Glycine <=> ADP + Orthophosphate + 5'-Phosphoribosylglycinamide (R04144, EC 6.3.4.13). Catalysed by phosphoribosylamine---glycine ligase: purD (J8C06_02795).
(3) 5'-Phosphoribosylglycinamide <=> 5'-Phosphoribosyl-N-formylglycinamide. 10-Formyltetrahydrofolate + 5'-Phosphoribosylglycinamide <=> Tetrahydrofolate + 5'-Phosphoribosyl-N-formylglycinamide (R04325, EC 2.1.2.2). Catalysed by phosphoribosylglycinamide formyltransferase 1: J8C06_09210.
(4) 5'-Phosphoribosyl-N-formylglycinamide <=> 2-(Formamido)-N1-(5'-phosphoribosyl)acetamidine. ATP + 5'-Phosphoribosyl-N-formylglycinamide + L-Glutamine + H2O <=> ADP + Orthophosphate + 2-(Formamido)-N1-(5'-phosphoribosyl)acetamidine + L-Glutamate (R04463, EC 6.3.5.3). Catalysed by phosphoribosylformylglycinamidine synthase subunit PurS: purS (J8C06_06550); phosphoribosylformylglycinamidine synthase subunit PurQ / glutaminase: purQ (J8C06_00455); phosphoribosylformylglycinamidine synthase subunit PurL: purL (J8C06_11050).
(5) 2-(Formamido)-N1-(5'-phosphoribosyl)acetamidine <=> Aminoimidazole ribotide. ATP + 2-(Formamido)-N1-(5'-phosphoribosyl)acetamidine <=> ADP + Orthophosphate + Aminoimidazole ribotide (R04208, EC 6.3.3.1). Catalysed by phosphoribosylformylglycinamidine cyclo-ligase: J8C06_06940.
(6) Aminoimidazole ribotide <=> 5-Carboxyamino-1-(5-phospho-D-ribosyl)imidazole. ATP + Aminoimidazole ribotide + HCO3- <=> ADP + Orthophosphate + 5-Carboxyamino-1-(5-phospho-D-ribosyl)imidazole (R07404, EC 6.3.4.18). Catalysed by 5-(carboxyamino)imidazole ribonucleotide synthase: J8C06_11885.
(7) 5-Carboxyamino-1-(5-phospho-D-ribosyl)imidazole <=> 1-(5-Phospho-D-ribosyl)-5-amino-4-imidazolecarboxylate (R07405, EC 5.4.99.18). Catalysed by 5-(carboxyamino)imidazole ribonucleotide mutase: purE (J8C06_14245).
(8) 1-(5-Phospho-D-ribosyl)-5-amino-4-imidazolecarboxylate <=> 1-(5'-Phosphoribosyl)-5-amino-4-(N-succinocarboxamide)-imidazole. ATP + 1-(5-Phospho-D-ribosyl)-5-amino-4-imidazolecarboxylate + L-Aspartate <=> ADP + Orthophosphate + 1-(5'-Phosphoribosyl)-5-amino-4-(N-succinocarboxamide)-imidazole (R04591, EC 6.3.2.6). Catalysed by phosphoribosylaminoimidazole-succinocarboxamide synthase: J8C06_01530.
(9) 1-(5'-Phosphoribosyl)-5-amino-4-(N-succinocarboxamide)-imidazole <=> 1-(5'-Phosphoribosyl)-5-amino-4-imidazolecarboxamide. 1-(5'-Phosphoribosyl)-5-amino-4-(N-succinocarboxamide)-imidazole <=> Fumarate + 1-(5'-Phosphoribosyl)-5-amino-4-imidazolecarboxamide (R04559, EC 4.3.2.2). Catalysed by adenylosuccinate lyase: J8C06_05470.
(10) 1-(5'-Phosphoribosyl)-5-amino-4-imidazolecarboxamide <=> 1-(5'-Phosphoribosyl)-5-formamido-4-imidazolecarboxamide. 10-Formyltetrahydrofolate + 1-(5'-Phosphoribosyl)-5-amino-4-imidazolecarboxamide <=> Tetrahydrofolate + 1-(5'-Phosphoribosyl)-5-formamido-4-imidazolecarboxamide (R04560, EC 2.1.2.3). Catalysed by phosphoribosylaminoimidazolecarboxamide formyltransferase / IMP cyclohydrolase: purH (J8C06_02970).
(11) 1-(5'-Phosphoribosyl)-5-formamido-4-imidazolecarboxamide <=> IMP. IMP + H2O <=> 1-(5'-Phosphoribosyl)-5-formamido-4-imidazolecarboxamide (R01127, EC 3.5.4.10). Catalysed by phosphoribosylaminoimidazolecarboxamide formyltransferase / IMP cyclohydrolase: purH.

Reaction sequence 6:
(1) alpha-D-Glucose <=> alpha-D-Glucose 6-phosphate. ATP + alpha-D-Glucose <=> ADP + alpha-D-Glucose 6-phosphate (R01786, EC 2.7.1.2). Catalysed by glucokinase: glk (J8C06_05590). Alternatively: Polyphosphate + alpha-D-Glucose <=> Polyphosphate + alpha-D-Glucose 6-phosphate (R02189, EC 2.7.1.63). Catalysed by polyphosphate glucokinase: J8C06_05585.
(2) alpha-D-Glucose 6-phosphate <=> D-Fructose 6-phosphate. Reaction R13199 (J8C06_05270), as in step 9 of reaction sequence 4.
(3) D-Fructose 6-phosphate <=> D-Fructose 1,6-bisphosphate. ATP + D-Fructose 6-phosphate <=> ADP + D-Fructose 1,6-bisphosphate (R00756, EC 2.7.1.11). Catalysed by 6-phosphofructokinase 1: J8C06_12270; ATP-dependent phosphofructokinase / diphosphate-dependent phosphofructokinase: J8C06_02370.
(4) D-Fructose 1,6-bisphosphate <=> Glycerone phosphate + D-Glyceraldehyde 3-phosphate (R01068, EC 4.1.2.13). Catalysed by fructose-bisphosphate aldolase, class I: J8C06_07180.
(5) Glycerone phosphate <=> D-Glyceraldehyde 3-phosphate. D-Glyceraldehyde 3-phosphate <=> Glycerone phosphate (R01015, EC 5.3.1.1). Catalysed by triosephosphate isomerase (TIM): J8C06_10645.
(6) D-Glyceraldehyde 3-phosphate <=> 3-Phospho-D-glyceroyl phosphate. D-Glyceraldehyde 3-phosphate + Orthophosphate + NAD+ <=> 3-Phospho-D-glyceroyl phosphate + NADH + H+ (R01061, EC 1.2.1.12). Catalysed by glyceraldehyde 3-phosphate dehydrogenase (phosphorylating): gap (J8C06_13115).
(7) 3-Phospho-D-glyceroyl phosphate <=> 3-Phospho-D-glycerate. ATP + 3-Phospho-D-glycerate <=> ADP + 3-Phospho-D-glyceroyl phosphate (R01512, EC 2.7.2.3). Catalysed by phosphoglycerate kinase: J8C06_06830.
(8) 3-Phospho-D-glycerate <=> 2-Phospho-D-glycerate. 2-Phospho-D-glycerate <=> 3-Phospho-D-glycerate (R01518, EC 5.4.2.11). Catalysed by 2,3-bisphosphoglycerate-dependent phosphoglycerate mutase: J8C06_10010.
(9) 2-Phospho-D-glycerate <=> Phosphoenolpyruvate. 2-Phospho-D-glycerate <=> Phosphoenolpyruvate + H2O (R00658, EC 4.2.1.11). Catalysed by enolase 1/2/3: eno (J8C06_02675).
(10) Phosphoenolpyruvate <=> Pyruvate. ATP + Pyruvate <=> ADP + Phosphoenolpyruvate (R00200, EC 2.7.1.40). Catalysed by pyruvate kinase: pyk (J8C06_02520).

Reaction sequence 7:
(1) L-Glutamate <=> L-Glutamyl-tRNA(Glu). tRNA(Glu) + L-Glutamate + ATP <=> L-Glutamyl-tRNA(Glu) + Diphosphate + AMP (R05578, EC 6.1.1.17). Catalysed by glutamyl-tRNA synthetase: J8C06_03980.
(2) L-Glutamyl-tRNA(Glu) <=> (S)-4-Amino-5-oxopentanoate. L-Glutamyl-tRNA(Glu) + NADPH + H+ <=> (S)-4-Amino-5-oxopentanoate + tRNA(Glu) + NADP+ (R04109, EC 1.2.1.70). Catalysed by glutamyl-tRNA reductase: J8C06_03210, J8C06_12175.
(3) (S)-4-Amino-5-oxopentanoate <=> 5-Aminolevulinate. 5-Aminolevulinate <=> (S)-4-Amino-5-oxopentanoate (R02272, EC 5.4.3.8). Catalysed by glutamate-1-semialdehyde 2,1-aminomutase: hemL (J8C06_05940).
(4) 5-Aminolevulinate <=> Porphobilinogen. 2 5-Aminolevulinate <=> Porphobilinogen + 2 H2O (R00036, EC 4.2.1.24). Catalysed by porphobilinogen synthase: hemB (J8C06_10390).
(5) Porphobilinogen <=> Hydroxymethylbilane. 4 Porphobilinogen + H2O <=> Hydroxymethylbilane + 4 Ammonia (R00084, EC 2.5.1.61). Catalysed by hydroxymethylbilane synthase: hemC (J8C06_00755).
(6) Hydroxymethylbilane <=> Uroporphyrinogen III. Hydroxymethylbilane <=> Uroporphyrinogen III + H2O (R03165, EC 4.2.1.75). Catalysed by uroporphyrinogen III methyltransferase / synthase: J8C06_05305.
(7) Uroporphyrinogen III <=> Coproporphyrinogen III. Uroporphyrinogen III <=> Coproporphyrinogen III + 4 CO2 (R03197, EC 4.1.1.37). Catalysed by uroporphyrinogen decarboxylase: hemE (J8C06_02760).
(8) Coproporphyrinogen III <=> Protoporphyrinogen IX. Coproporphyrinogen III + Oxygen <=> Protoporphyrinogen IX + 2 CO2 + 2 H2O (R03220, EC 1.3.3.3). Catalysed by coproporphyrinogen III oxidase: hemF (J8C06_00440). Alternatively: Coproporphyrinogen III + 2 S-Adenosyl-L-methionine <=> Protoporphyrinogen IX + 2 CO2 + 2 L-Methionine + 2 5'-Deoxyadenosine (R06895, EC 1.3.98.3). Catalysed by oxygen-independent coproporphyrinogen III oxidase: hemN (J8C06_12285).
(9) Protoporphyrinogen IX <=> Protoporphyrin. Protoporphyrinogen IX + 3 Oxygen <=> Protoporphyrin + 3 Hydrogen peroxide (R03222, EC 1.3.3.4). Catalysed by protoporphyrinogen/coproporphyrinogen III oxidase: J8C06_11715.
(10) Protoporphyrin <=> Heme. Protoporphyrin + Fe2+ <=> Heme + 2 H+ (R00310, EC 4.98.1.1). Catalysed by protoporphyrin/coproporphyrin ferrochelatase: hemH (J8C06_12970).

Reaction sequence 8:
(1) Oxaloacetate <=> Phosphoenolpyruvate. GTP + Oxaloacetate <=> GDP + Phosphoenolpyruvate + CO2 (R00431, EC 4.1.1.32). Catalysed by phosphoenolpyruvate carboxykinase (GTP): J8C06_06305. Alternatively: ITP + Oxaloacetate <=> IDP + Phosphoenolpyruvate + CO2 (R00726, EC 4.1.1.32). Catalysed by phosphoenolpyruvate carboxykinase (GTP): J8C06_06305.
(2) Phosphoenolpyruvate <=> 2-Phospho-D-glycerate. Reaction R00658 (eno), as in step 9 of reaction sequence 6.
(3) 2-Phospho-D-glycerate <=> 3-Phospho-D-glycerate. Reaction R01518 (J8C06_10010), as in step 8 of reaction sequence 6.
(4) 3-Phospho-D-glycerate <=> 3-Phospho-D-glyceroyl phosphate. Reaction R01512 (J8C06_06830), as in step 7 of reaction sequence 6.
(5) 3-Phospho-D-glyceroyl phosphate <=> D-Glyceraldehyde 3-phosphate. Reaction R01061 (gap), as in step 6 of reaction sequence 6.
(6) D-Glyceraldehyde 3-phosphate <=> Glycerone phosphate. Reaction R01015 (J8C06_10645), as in step 5 of reaction sequence 6.
(7) Glycerone phosphate + D-Glyceraldehyde 3-phosphate <=> D-Fructose 1,6-bisphosphate. Reaction R01068 (J8C06_07180), as in step 4 of reaction sequence 6.

Name of this pathway: Metabolic pathways - Chloracidobacterium validum
KEGG pathway cvl01100
Class: Pathway map
